blankName (saracardoso/Metabolic_Models): Fatty acid elongation (odd-chain)
Organism: Homo sapiens
12 reactions and 15 genes.

reaction | equation | compartment | EC | gene rule | PMID
MAR02259 | H+ + heptadecanoyl-CoA + malonyl-CoA -> 3-oxononadecanoyl-CoA + CO2 + CoA | cytosol | 2.3.1.199 | ELOVL5 or ELOVL1 or ELOVL4 or ELOVL3 or ELOVL7 or ELOVL6 or ELOVL2 | 10479480
MAR02260 | 3-oxononadecanoyl-CoA + H+ + NADPH -> 3-hydroxynonadecanoyl-CoA + NADP+ | cytosol | 1.1.1.330 | HSD17B12 | 10479480
MAR02261 | 3-hydroxynonadecanoyl-CoA -> (2E)-nonadecenoyl-CoA + H2O | cytosol | 4.2.1.134 | HACD3 or HIGD2A or HACD1 or HACD4 or HACD2 | 10479480
MAR02262 | (2E)-nonadecenoyl-CoA + H+ + NADPH -> NADP+ + nonadecanoyl-CoA | cytosol | 1.3.1.93 | TECR or TECRL | 10479480
MAR02263 | H+ + malonyl-CoA + nonadecanoyl-CoA -> 3-oxoheneicosanoyl-CoA + CO2 + CoA | cytosol | 2.3.1.199 | ELOVL5 or ELOVL1 or ELOVL4 or ELOVL3 or ELOVL7 or ELOVL6 or ELOVL2 | 10479480
MAR02264 | 3-oxoheneicosanoyl-CoA + H+ + NADPH -> 3-hydroxyheneicosanoyl-CoA + NADP+ | cytosol | 1.1.1.330 | HSD17B12 | 10479480
MAR02265 | 3-hydroxyheneicosanoyl-CoA -> (2E)-heneicosenoyl-CoA + H2O | cytosol | 4.2.1.134 | HACD3 or HIGD2A or HACD1 or HACD4 or HACD2 | 10479480
MAR02266 | (2E)-heneicosenoyl-CoA + H+ + NADPH -> heneicosanoyl-CoA + NADP+ | cytosol | 1.3.1.93 | TECR or TECRL | 10479480
MAR02267 | H+ + heneicosanoyl-CoA + malonyl-CoA -> 3-oxotricosanoyl-CoA + CO2 + CoA | cytosol | 2.3.1.199 | ELOVL5 or ELOVL1 or ELOVL4 or ELOVL3 or ELOVL7 or ELOVL6 or ELOVL2 | 10479480
MAR02268 | 3-oxotricosanoyl-CoA + H+ + NADPH -> 3-hydroxytricosanoyl-CoA + NADP+ | cytosol | 1.1.1.330 | HSD17B12 | 10479480
MAR02269 | 3-hydroxytricosanoyl-CoA -> (2E)-tricosenoyl-CoA + H2O | cytosol | 4.2.1.134 | HACD3 or HIGD2A or HACD1 or HACD4 or HACD2 | 10479480
MAR02270 | (2E)-tricosenoyl-CoA + H+ + NADPH -> NADP+ + tricosanoyl-CoA | cytosol | 1.3.1.93 | TECR | 10479480

Genes: ELOVL5, ELOVL1, ELOVL4, ELOVL3, ELOVL7, ELOVL6, ELOVL2, HSD17B12, HACD3, HIGD2A, HACD1, HACD4, HACD2, TECR, TECRL